One subsystem of Path2Models BMID000000141590, a genome-scale metabolic model of Bacillus anthracis str. 'Ames Ancestor': 9 reactions and 10 genes.
The model assigns no subsystems; reactions are grouped by the KEGG pathway of their KEGG reaction, so a group may be only a fragment of its pathway. Arrows are two-way because the pipeline did not curate directions.

1. 4-aminobutanal:NAD+ 1-oxidoreductase, EC 1.2.1.-, 1.2.1.19, 1.2.1.3
   H2O + 4-ammoniobutanal + NAD(+) ⇌ 2 H(+) + NADH(2-) + 4-aminobutanoate  (intracellular)
   Genes: GBAA_RS06625 or GBAA_RS13965 or dhaS

2. 3-Oxopropanoate:NAD+ oxidoreductase (decarboxylating, CoA-acetylating), EC 1.2.1.-, 1.2.1.18, 1.2.1.27
   CoA + 3-oxopropanoate + NAD(+) ⇌ NADH(2-) + CO(2) + acetyl-CoA(4-)  (intracellular)
   Genes: GBAA_RS11680 or GBAA_RS12425

3. 3-Oxopropanoate:NADP+ oxidoreductase (decarboxylating, CoA-acetylating), EC 1.2.1.-, 1.2.1.18
   CO(2) + acetyl-CoA(4-) + NADPH ⇌ CoA + 3-oxopropanoate + NADP(+)  (intracellular)
   Genes: GBAA_RS11680 or GBAA_RS12425

4. beta-alanine:2-oxoglutarate aminotransferase, EC 2.6.1.19, 2.6.1.55
   3-oxopropanoate + L-glutamate ⇌ beta-alanine zwitterion + 2-oxoglutarate  (intracellular)
   Genes: gabT

5. (R)-Pantoate:beta-alanine ligase (AMP-forming), EC 6.3.2.1
   H(+) + diphosphate(3-) + AMP + (R)-pantothenate ⇌ beta-alanine zwitterion + ATP + (R)-pantoate  (intracellular)
   Genes: panC

6. L-aspartate 1-carboxy-lyase (beta-alanine-forming), EC 4.1.1.11, 4.1.1.15
   H(+) + L-aspartate(1-) ⇌ CO(2) + beta-alanine zwitterion  (intracellular)
   Genes: panD

7. 3-aminopropanal:NAD+ oxidoreductase, EC 1.2.1.-, 1.2.1.19, 1.2.1.3, 1.2.1.5, 1.2.1.8
   H2O + 3-ammoniopropanal + NAD(+) ⇌ 2 H(+) + NADH(2-) + beta-alanine zwitterion  (intracellular)
   Genes: GBAA_RS06625 or GBAA_RS13965 or dhaS

8. L-Alanine:3-oxopropanoate aminotransferase, EC 2.6.1.18
   3-oxopropanoate + L-alanine zwitterion ⇌ beta-alanine zwitterion + pyruvate  (intracellular)
   Genes: gabT

9. S-adenosylmethioninamine:spermidine 3-aminopropyltransferase, EC 2.5.1.16, 2.5.1.22
   H(+) + 5'-S-methyl-5'-thioadenosine + spermine(4+) ⇌ spermidine(3+) + S-adenosylmethioninaminium  (intracellular)
   Genes: GBAA_RS26550 or speE

Genes: GBAA_RS06625, GBAA_RS13965, dhaS, GBAA_RS26550, speE, GBAA_RS11680, GBAA_RS12425, gabT, panC, panD

Subsystem: beta-Alanine metabolism